One subsystem of C_comes_ATCC27758 (cumbof/muODE), a genome-scale metabolic model of an organism or community that the file does not name: 3 reactions and 3 genes.

1. O-acetyl-L-homoserine:methanethiol 3-amino-3-carboxypropyltransferase, EC 2.5.1.49
   MTTL + O-Acetyl-L-homoserine => H+ + L-Methionine + Acetate  (cytosol)
   Genes: NZ_DS499513_1_34 or NZ_DS499550_1_125
   KEGG R00651; MetaNetX MNXR95634

2. O-acetyl-L-homoserine:hydrogen sulfide S-(3-amino-3-carboxypropyl)transferase, EC 2.5.1.49
   O-Acetyl-L-homoserine + H2S => Homocysteine + Acetate  (cytosol)
   Genes: NZ_DS499513_1_34 or NZ_DS499550_1_125
   KEGG R01287; MetaNetX MNXR95631

3. O3-acetyl-L-serine:thiosulfate 2-amino-2-carboxyethyltransferase (reducing, L-cysteine-forming), EC 2.5.1.49
   O-Acetyl-L-serine + H2S2O3 + trdrd => H+ + Acetate + L-Cysteine + Sulfite + trdox  (cytosol)
   Genes: NZ_DS499513_1_34 or NZ_DS499546_1_64 or NZ_DS499550_1_125
   KEGG R04859; MetaNetX MNXR95636

Subsystem: S-methyl-5-thio-alpha-D-ribose 1-phosphate degradation III